Fructose and mannose metabolism in an organism or community that the file does not name
Subsystem of TBepi2057 (joshamilton/Hamilton_acI_2017), a genome-scale metabolic model of an organism or community that the file does not name. It holds 3 reactions and 4 genes.
The model file names no subsystems; reactions are grouped by the subsystem or pathway that their identifiers have in BiGG, VMH, KEGG or MetaCyc, so a group may be only a fragment of its pathway.

- D-fructose-1-phosphate <-> Glycerone-phosphate + D-Glyceraldehyde in the cytosol. D-Fructose 1-phosphate D-glyceraldehyde-3-phosphate-lyase (EC 4.1.2.13), encoded by TBepi2057_CDS_1013.
- D-mannose-6-phosphate <-> D-Mannose1-phosphate in the cytosol. D-Mannose 6-phosphate 1,6-phosphomutase (EC 5.4.2.8), encoded by TBepi2057_CDS_1471 or TBepi2057_CDS_1983.
- GDP + D-Mannose1-phosphate <-> GDP-mannose in the cytosol. GDP:D-mannose-1-phosphate guanylyltransferase (EC 2.7.7.22), encoded by TBepi2057_CDS_1354.

Genes: TBepi2057_CDS_1354, TBepi2057_CDS_1013, TBepi2057_CDS_1471, TBepi2057_CDS_1983